One subsystem of P3_C5 (Mvgnu/glyclact), a genome-scale metabolic model of an organism or community that the file does not name: 6 reactions and 4 genes.
The model file names no subsystems; reactions are grouped by the subsystem or pathway that their identifiers have in BiGG, VMH, KEGG or MetaCyc, so a group may be only a fragment of its pathway.

- Dihydroxyacetone phosphate + H2O => Dihydroxyacetone + Phosphate in the cytosol. Alkaline phosphatase, encoded by BDJHCADA_01768.
- Sn-Glycero-3-phosphocholine + H2O => Choline + Glycerol 3-phosphate + H+ in the extracellular space. Glycerophosphodiester phosphodiesterase (Glycerophosphocholine), encoded by BDJHCADA_00260 or BDJHCADA_04635.
- Glycerophosphoglycerol + H2O => Glycerol 3-phosphate + Glycerol + H+ in the extracellular space. Glycerophosphodiester phosphodiesterase (Glycerophosphoethanolamine), encoded by BDJHCADA_00260 or BDJHCADA_04635.
- Glycerophosphoserine + H2O => Glycerol 3-phosphate + H+ + L-Serine in the extracellular space. Glycerophosphodiester phosphodiesterase (Glycerophosphoserine), encoded by BDJHCADA_00260 or BDJHCADA_04635.
- Glycerophosphoglycerol [extracellular space] + H2O [cytosol] => Glycerol 3-phosphate [cytosol] + Glycerol [cytosol] + H+ [cytosol]. Glycerophosphodiester phosphodiesterase (Glycerophosphoglycerol), encoded by BDJHCADA_00260 or BDJHCADA_04635.
- ATP + Glycerol => ADP + Glycerol 3-phosphate + H+ in the cytosol. Glycerol kinase (reversible), encoded by BDJHCADA_01979.

Subsystem: Lipid Metabolism